One subsystem of GCA_000828055.2 (dienerlab/2026_strain_course), a genome-scale metabolic model of an organism or community that the file does not name: 4 reactions and 12 genes.

1. pyruvate:NAD+ 2-oxidoreductase (CoA-acetylating), EC 1.2.1.104
   Pyruvate + NAD + CoA → CO2 + NADH + Acetyl-CoA  (cytosol)
   Genes: CP010523_2_4113 and CP010523_2_4114 and CP010523_2_4256
   KEGG R00209; MetaNetX MNXR102425

2. acetyl-CoA:phosphate acetyltransferase, EC 2.3.1.8
   Phosphate + Acetyl-CoA ⇌ CoA + Acetylphosphate  (cytosol)
   Genes: CP010523_2_1320 or CP010523_2_1423 or CP010523_2_899
   KEGG R00230; MetaNetX MNXR103319

3. ATP:acetate phosphotransferase, EC 2.7.2.15, 2.7.2.1
   ATP + Acetate ⇌ ADP + Acetylphosphate  (cytosol)
   Genes: CP010523_2_1317 or CP010523_2_1318 or CP010523_2_1424 or CP010523_2_1820 or CP010523_2_1908 or CP010523_2_889
   KEGG R00315; MetaNetX MNXR95269

4. ATP:propanoate phosphotransferase, EC 2.7.2.15, 2.7.2.1
   ATP + Propionate ⇌ ADP + Propionyl phosphate  (cytosol)
   Genes: CP010523_2_1317 or CP010523_2_1318 or CP010523_2_1424 or CP010523_2_1820 or CP010523_2_1908 or CP010523_2_889
   KEGG R01353; MetaNetX MNXR106946

Genes: CP010523_2_4113, CP010523_2_4114, CP010523_2_4256, CP010523_2_1320, CP010523_2_1423, CP010523_2_899, CP010523_2_1317, CP010523_2_1318, CP010523_2_1424, CP010523_2_1820, CP010523_2_1908, CP010523_2_889

Subsystem: pyruvate fermentation to acetate II